One subsystem of F_ich_giusi (klamt-lab/SACA_calculations), a genome-scale metabolic model of an organism or community that the file does not name: 16 reactions and 11 genes.
The model file names no subsystems; reactions are grouped by the subsystem or pathway that their identifiers have in BiGG, VMH, KEGG or MetaCyc, so a group may be only a fragment of its pathway.

- 3-Carboxy-2-hydroxy-4-methylpentanoate + Nicotinamide adenine dinucleotide -> 3-Carboxy-4-methyl-2-oxopentanoate + H+ + Nicotinamide adenine dinucleotide - reduced in the cytosol. 3-isopropylmalate dehydrogenase (EC 1.1.1.85), encoded by 3-ISOPROPYLMALDEHYDROG-CPLX.
- 3-Carboxy-4-methyl-2-oxopentanoate + H+ -> 4-Methyl-2-oxopentanoate + CO2 in the cytosol. 2-Oxo-4-methyl-3-carboxypentanoate decarboxylation (EC 1.1.1.85), encoded by OMCDC_fw_enzyme_substitute.
- 4-Methyl-2-oxopentanoate + L-Glutamate -> 2-Oxoglutarate + L-Leucine in the cytosol. Leucine transaminase (irreversible) (EC 2.6.1.42, 2.6.1.6, 2.6.1.67), encoded by TYRB-DIMER.
- 2-Oxoglutarate + L-Isoleucine <-> (S)-3-Methyl-2-oxopentanoate + L-Glutamate in the cytosol. Isoleucine transaminase (EC 2.6.1.42), encoded by BRANCHED-CHAINAMINOTRANSFER-CPLX.
- 2-Oxoglutarate + L-Valine <-> 3-Methyl-2-oxobutanoate + L-Glutamate in the cytosol. Valine transaminase (EC 2.6.1.42, 2.6.1.6), encoded by BRANCHED-CHAINAMINOTRANSFER-CPLX.
- 3-Methyl-2-oxobutanoate + Acetyl-CoA + H2O -> 3-Carboxy-3-hydroxy-4-methylpentanoate + Coenzyme A + H+ in the cytosol. 2-isopropylmalate synthase (EC 2.3.3.13), encoded by 2-ISOPROPYLMALATESYN-MONOMER.
- 2-Isopropylmaleate + H2O <-> 3-Carboxy-3-hydroxy-4-methylpentanoate in the cytosol. 2-isopropylmalate hydratase (EC 4.2.1.33), encoded by 3-ISOPROPYLMALISOM-CPLX.
- 3-Methyl-2-oxobutanoate + L-Alanine <-> Pyruvate + L-Valine in the cytosol. Valine-pyruvate aminotransferase (EC 2.6.1.66), encoded by VALINE-PYRUVATE-AMINOTRANSFER-MONOMER.
- 2-Oxobutanoate + H+ + Pyruvate -> (S)-2-Aceto-2-hydroxybutanoate + CO2 in the cytosol. 2-aceto-2-hydroxybutanoate synthase (EC 2.2.1.6), encoded by ACETOLACTSYNIII-CPLX.
- (S)-2-Aceto-2-hydroxybutanoate + H+ + Nicotinamide adenine dinucleotide phosphate - reduced <-> (R)-2,3-Dihydroxy-3-methylpentanoate + Nicotinamide adenine dinucleotide phosphate in the cytosol. Ketol-acid reductoisomerase (2-Acetolactate) (EC 1.1.1.86), encoded by CPLX0-7643.
- (R)-2,3-Dihydroxy-3-methylpentanoate -> (S)-3-Methyl-2-oxopentanoate + H2O in the cytosol. Dihydroxy-acid dehydratase (2,3-dihydroxy-3-methylpentanoate) (EC 4.2.1.9), encoded by DIHYDROXYACIDDEHYDRAT-CPLX.
- H+ + 2 Pyruvate -> (S)-2-Acetolactate + CO2 in the cytosol. Acetolactate synthase (EC 2.2.1.6), encoded by ACETOLACTSYNIII-CPLX.
- (R)-2,3-Dihydroxy-3-methylbutanoate + Nicotinamide adenine dinucleotide phosphate <-> (S)-2-Acetolactate + H+ + Nicotinamide adenine dinucleotide phosphate - reduced in the cytosol. Ketol-acid reductoisomerase (2,3-dihydroxy-3-methylbutanoate) (EC 1.1.1.86, 1.1.1.383), encoded by CPLX0-7643.
- (R)-2,3-Dihydroxy-3-methylbutanoate -> 3-Methyl-2-oxobutanoate + H2O in the cytosol. Dihydroxy-acid dehydratase (2,3-dihydroxy-3-methylbutanoate) (EC 4.2.1.9), encoded by DIHYDROXYACIDDEHYDRAT-CPLX.
- 3-Carboxy-2-hydroxy-4-methylpentanoate <-> 2-Isopropylmaleate + H2O in the cytosol. 3-isopropylmalate dehydratase (EC 4.2.1.33), encoded by 3-ISOPROPYLMALISOM-CPLX.
- L-Threonine -> 2-Oxobutanoate + Ammonium in the cytosol. L-threonine deaminase (EC 4.3.1.19), encoded by THREDEHYDSYN-CPLX.

Subsystem: Valine, leucine, and isoleucine metabolism